A KEGG organism pathway
Organism: Mustela lutreola (European mink) (Eukaryotes > Animals > Mammals > Carnivora) (part 13 of 15)
The steps and any description are KEGG's general ones. This genome's genes are matched to them by orthology.

## Further reactions
D-Sorbitol <=> D-Fructose. D-Sorbitol + NAD+ <=> D-Fructose + NADH + H+ (R00875, EC 1.1.1.14). Catalysed by L-iditol 2-dehydrogenase: SORD.
beta-Alanyl-L-arginine <=> beta-Alanine. ATP + L-Arginine + beta-Alanine <=> ADP + Orthophosphate + beta-Alanyl-L-arginine (R00912, EC 6.3.2.11). Catalysed by carnosine synthase: CARNS1.
P1,P4-Bis(5'-uridyl) tetraphosphate <=> UTP. P1,P4-Bis(5'-uridyl) tetraphosphate + H2O <=> UTP + UMP (R00969, EC 3.6.1.17). Catalysed by bis(5'-nucleosidyl)-tetraphosphatase: NUDT2.
Dolichyl phosphate D-mannose <=> GDP-mannose + Dolichyl phosphate. GDP-mannose + Dolichyl phosphate <=> GDP + Dolichyl phosphate D-mannose (R01009, EC 2.4.1.83). Catalysed by dolichol-phosphate mannosyltransferase: DPM1 (131807452); dolichol phosphate-mannose biosynthesis regulatory protein: DPM2; dolichol-phosphate mannosyltransferase subunit 3: DPM3 (131814648).
D-Ribose <=> D-Ribose 5-phosphate. ATP + D-Ribose <=> ADP + D-Ribose 5-phosphate (R01051, EC 2.7.1.15). Catalysed by ribokinase: RBKS (131840601).
ADP-ribose <=> D-Ribose 5-phosphate. ADP-ribose + H2O <=> AMP + D-Ribose 5-phosphate (R01054, EC 3.6.1.13, 3.6.1.53). Catalysed by manganese-dependent ADP-ribose/CDP-alcohol diphosphatase: ADPRM (131815586); ADP-ribose diphosphatase / 8-oxo-dGDP phosphatase / ADP-D-ribose pyrophosphorylase: NUDT5 (131838287); ADP-ribose diphosphatase: NUDT9 (131830751).
Histamine <=> L-Histidine. L-Histidine <=> Histamine + CO2 (R01167, EC 4.1.1.22). Catalysed by histidine decarboxylase: HDC (131836272).
P1,P4-Bis(5'-guanosyl) tetraphosphate <=> GTP. P1,P4-Bis(5'-guanosyl) tetraphosphate + H2O <=> GTP + GMP (R01232, EC 3.6.1.17). Catalysed by bis(5'-nucleosidyl)-tetraphosphatase: NUDT2.
2-Oxosuccinamate <=> Oxaloacetate. 2-Oxosuccinamate + H2O <=> Oxaloacetate + Ammonia (R00348, EC 3.5.1.3). Catalysed by omega-amidase: NIT2.
Acyl-[acyl-carrier protein] <=> trans-2,3-Dehydroacyl-[acyl-carrier protein]. Acyl-[acyl-carrier protein] + NADP+ <=> trans-2,3-Dehydroacyl-[acyl-carrier protein] + NADPH + H+ (R01404, EC 1.3.1.-). Catalysed by fatty acid synthase, animal type: FASN; mitochondrial enoyl-[acyl-carrier protein] reductase / trans-2-enoyl-CoA reductase: MECR.
D-Xylose <=> D-Xylonolactone. D-Xylose + NADP+ <=> D-Xylonolactone + NADPH + H+ (R01430, EC 1.1.1.179). Catalysed by dihydrodiol dehydrogenase / D-xylose 1-dehydrogenase (NADP): DHDH (131817773).
D-Xylose <=> Xylitol. Xylitol + NADP+ <=> D-Xylose + NADPH + H+ (R01431, EC 1.1.1.21). Catalysed by aldehyde reductase: AKR1B1.
Cob(I)alamin <=> Cobamide coenzyme. ATP + Cob(I)alamin <=> Triphosphate + Cobamide coenzyme (R01492, EC 2.5.1.17). Catalysed by cob(I)alamin adenosyltransferase: MMAB.
Deoxycytidine <=> dCMP. dCMP + H2O <=> Deoxycytidine + Orthophosphate (R01664, EC 3.1.3.5, 3.1.3.89). Catalysed by 5'-nucleotidase: NT5C1B, NT5C1A, NT5C, NT5M, NT5C2; 5'-deoxynucleotidase: HDDC2; 5'-nucleotidase: NT5E.
Deoxycytidine <=> dCMP. ATP + Deoxycytidine <=> ADP + dCMP (R01666, EC 2.7.1.74). Catalysed by deoxycitidine/deoxyadenosine/deoxyguanosine kinase: DCK.
Butanoic acid <=> Butanoyl-CoA. ATP + Butanoic acid + CoA <=> AMP + Diphosphate + Butanoyl-CoA (R01176, EC 6.2.1.2). Catalysed by medium-chain acyl-CoA synthetase: ACSM5 (131819506), 131819672, ACSM3 (131820162), ACSM4 (131820170); medium-chain acyl-CoA ligase / lipoate-activating enzyme: ACSM1 (131819780).
Pyridoxal <=> 4-Pyridoxate. Pyridoxal + Oxygen + H2O <=> 4-Pyridoxate + Hydrogen peroxide (R01709, EC 1.2.3.1). Catalysed by aldehyde oxidase: 131827589, 131827590, 131827973.
Pyridoxal <=> Pyridoxamine. Pyridoxamine + H2O + Oxygen <=> Pyridoxal + Ammonia + Hydrogen peroxide (R01710, EC 1.4.3.5). Catalysed by pyridoxamine 5'-phosphate oxidase: PNPO.
Pyridoxal <=> Pyridoxine. Pyridoxine + Oxygen <=> Pyridoxal + Hydrogen peroxide (R01711, EC 1.4.3.5). Catalysed by pyridoxamine 5'-phosphate oxidase: PNPO.
(R)-S-Lactoylglutathione <=> (R)-Lactate. (R)-S-Lactoylglutathione + H2O <=> Glutathione + (R)-Lactate (R01736, EC 3.1.2.6). Catalysed by hydroxyacylglutathione hydrolase: HAGH (131819963).
D-Sorbitol <=> alpha-D-Glucose. D-Sorbitol + NADP+ <=> alpha-D-Glucose + NADPH + H+ (R01787, EC 1.1.1.21). Catalysed by aldehyde reductase: AKR1B1.
Sedoheptulose <=> Sedoheptulose 7-phosphate. ATP + Sedoheptulose <=> ADP + Sedoheptulose 7-phosphate (R01844, EC 2.7.1.14). Catalysed by sedoheptulokinase: SHPK (131815708).
D-Glucosamine <=> D-Glucosamine 6-phosphate. ATP + D-Glucosamine <=> ADP + D-Glucosamine 6-phosphate (R01961, EC 2.7.1.1). Catalysed by hexokinase: HK1, HKDC1, HK3, HK2.
Histamine <=> Imidazole-4-acetaldehyde. Histamine + Oxygen + H2O <=> Imidazole-4-acetaldehyde + Ammonia + Hydrogen peroxide (R02150, EC 1.4.3.22). Catalysed by diamine oxidase: AOC1.
Imidazole-4-acetaldehyde <=> Imidazole-4-acetate. Imidazole-4-acetaldehyde + NAD+ + H2O <=> Imidazole-4-acetate + NADH + H+ (R04065, EC 1.2.1.3). Catalysed by aldehyde dehydrogenase (NAD+): ALDH2, ALDH1B1, ALDH3A2, ALDH16A1; aldehyde dehydrogenase family 9 member A1: ALDH9A1; aldehyde dehydrogenase family 7 member A1: ALDH7A1.
Histamine <=> N-Methylhistamine. S-Adenosyl-L-methionine + Histamine <=> S-Adenosyl-L-homocysteine + N-Methylhistamine (R02155, EC 2.1.1.8). Catalysed by histamine N-methyltransferase: HNMT (131826968).
N-Methylhistamine <=> Methylimidazole acetaldehyde. N-Methylhistamine + H2O + Oxygen <=> Methylimidazole acetaldehyde + Ammonia + Hydrogen peroxide (R04674, EC 1.4.3.22, 1.4.3.4). Catalysed by monoamine oxidase: MAOB, 131822198; diamine oxidase: AOC1.
Methylimidazole acetaldehyde <=> Methylimidazoleacetic acid. Methylimidazole acetaldehyde + NAD+ + H2O <=> Methylimidazoleacetic acid + NADH + H+ (R04996, EC 1.2.1.5). Catalysed by aldehyde dehydrogenase (NAD(P)+): ALDH3A1, ALDH3B1, 131822737, 131834047.
5alpha-Pregnane-3,20-dione <=> Progesterone. 5alpha-Pregnane-3,20-dione + NADP+ <=> Progesterone + NADPH + H+ (R02208, EC 1.3.1.22). Catalysed by 3-oxo-5-alpha-steroid 4-dehydrogenase 1: SRD5A1; 3-oxo-5-alpha-steroid 4-dehydrogenase 2: SRD5A2; 3-oxo-5-alpha-steroid 4-dehydrogenase 3 / polyprenol reductase: SRD5A3.
Prostaglandin H2 <=> Prostaglandin G2. Prostaglandin H2 + Acceptor + H2O <=> Prostaglandin G2 + Reduced acceptor (R00073, EC 1.14.99.1). Catalysed by prostaglandin-endoperoxide synthase 1: PTGS1 (131812565); prostaglandin-endoperoxide synthase 2: PTGS2 (131814650).
Prostaglandin G2 <=> Arachidonate. Arachidonate + 2 Oxygen <=> Prostaglandin G2 (R01590, EC 1.14.99.1). Catalysed by prostaglandin-endoperoxide synthase 1: PTGS1; prostaglandin-endoperoxide synthase 2: PTGS2.
Arachidonate <=> Phosphatidylcholine. Phosphatidylcholine + H2O <=> 1-Acyl-sn-glycero-3-phosphocholine + Arachidonate (R01317, EC 3.1.1.4). Catalysed by secretory phospholipase A2: PLA2G2C, PLA2G2F, PLA2G2D, PLA2G5, 131809933, PLA2G1B, PLA2G3, 131819647, PLA2G12B, PLA2G12A; phospholipase B1, membrane-associated: PLB1; cytosolic phospholipase A2: PLA2G4A, PLA2G4B, PLA2G4E, PLA2G4D, PLA2G4F; calcium-independent phospholipase A2: PLA2G6; HRAS-like suppressor 3: 131814359, 131814378.
Arachidonate <=> 12(S)-HPETE. Arachidonate + Oxygen <=> 12(S)-HPETE (R01596, EC 1.13.11.31). Catalysed by arachidonate 12-lipoxygenase: ALOX12 (131815812), 131816066.
12(S)-HPETE <=> Hepoxilin A3 (R07039, EC 5.4.4.7). Catalysed by hydroperoxy icosatetraenoate dehydratase/isomerase: ALOXE3 (131816500).
12(S)-HPETE <=> Hepoxilin B3 (R07040, EC 5.4.4.7). Catalysed by hydroperoxy icosatetraenoate dehydratase/isomerase: ALOXE3.
Arachidonate <=> 12(R)-HPETE. Arachidonate + Oxygen <=> 12(R)-HPETE (R07038, EC 1.13.11.-). Catalysed by arachidonate 12-lipoxygenase (R-type): ALOX12B (131816739).
Arachidonate <=> 14,15-EET. Arachidonate + Oxygen + NADPH + H+ <=> 14,15-EET + NADP+ + H2O (R07048, EC 1.14.14.1). Catalysed by cytochrome P450 family 2 subfamily B: 131817740, 131817741; cytochrome P450 family 2 subfamily C: 131828623, 131828625; cytochrome P450 family 2 subfamily J: 131809515.
14,15-EET <=> 14,15-DHET. 14,15-EET + H2O <=> 14,15-DHET (R07108, EC 3.3.2.10). Catalysed by soluble epoxide hydrolase / lipid-phosphate phosphatase: EPHX2.
Arachidonate <=> 11,12-EET. Arachidonate + Oxygen + NADPH + H+ <=> 11,12-EET + NADP+ + H2O (R07050, EC 1.14.14.1). Catalysed by cytochrome P450 family 2 subfamily B: 131817740, 131817741; cytochrome P450 family 2 subfamily C: 131828623, 131828625; cytochrome P450 family 2 subfamily J: 131809515; long-chain fatty acid omega-monooxygenase: 131809952, 131810435, 131810436, 131810494.
11,12-EET <=> 11,12-DHET. 11,12-EET + H2O <=> 11,12-DHET (R07109, EC 3.3.2.10). Catalysed by soluble epoxide hydrolase / lipid-phosphate phosphatase: EPHX2.
Arachidonate <=> 8,9-EET. Arachidonate + Oxygen + NADPH + H+ <=> 8,9-EET + NADP+ + H2O (R07051, EC 1.14.14.1). Catalysed by cytochrome P450 family 2 subfamily B: 131817740, 131817741; cytochrome P450 family 2 subfamily C: 131828623, 131828625; cytochrome P450 family 2 subfamily J: 131809515.
8,9-EET <=> 8,9-DHET. 8,9-EET + H2O <=> 8,9-DHET (R07110, EC 3.3.2.10). Catalysed by soluble epoxide hydrolase / lipid-phosphate phosphatase: EPHX2.
Arachidonate <=> 5,6-EET. Arachidonate + Oxygen + NADPH + H+ <=> 5,6-EET + NADP+ + H2O (R07052, EC 1.14.14.1). Catalysed by cytochrome P450 family 2 subfamily B: 131817740, 131817741; cytochrome P450 family 2 subfamily C: 131828623, 131828625; cytochrome P450 family 2 subfamily J: 131809515.
5,6-EET <=> 5,6-DHET. 5,6-EET + H2O <=> 5,6-DHET (R07111, EC 3.3.2.10). Catalysed by soluble epoxide hydrolase / lipid-phosphate phosphatase: EPHX2.
Arachidonate <=> 8(S)-HPETE. Arachidonate + Oxygen <=> 8(S)-HPETE (R07053, EC 1.13.11.-). Catalysed by arachidonate 15-lipoxygenase (second type) / 8-lipoxygenase (S-type): ALOX15B (131816017).
Prostaglandin H2 <=> Prostaglandin I2 (R02267, EC 5.3.99.4). Catalysed by prostacyclin synthase: PTGIS (131807480).
Prostaglandin D2 <=> Prostaglandin H2. Prostaglandin H2 <=> Prostaglandin D2 (R02266, EC 5.3.99.2). Catalysed by prostaglandin-H2 D-isomerase: PTGDS (131813086); prostaglandin-H2 D-isomerase / glutathione transferase: HPGDS.
Thromboxane A2 <=> Prostaglandin H2. Prostaglandin H2 <=> Thromboxane A2 (R02268, EC 5.3.99.5). Catalysed by thromboxane-A synthase: TBXAS1 (131829838).
Nicotinamide-beta-riboside <=> Nicotinamide. Nicotinamide-beta-riboside + Orthophosphate <=> Nicotinamide + alpha-D-Ribose 1-phosphate (R02294, EC 2.4.2.1). Catalysed by purine-nucleoside phosphorylase: PNP.
Nicotinamide-beta-riboside <=> Nicotinamide D-ribonucleotide. Nicotinamide D-ribonucleotide + H2O <=> Nicotinamide-beta-riboside + Orthophosphate (R02323, EC 3.1.3.5). Catalysed by 5'-nucleotidase: NT5C1B, NT5C1A, NT5C, NT5M, NT5C2; 5'-nucleotidase: NT5E.
Nicotinamide D-ribonucleotide <=> NAD+. NAD+ + H2O <=> AMP + Nicotinamide D-ribonucleotide (R00103, EC 3.6.1.22, 3.6.1.9). Catalysed by ectonucleotide pyrophosphatase/phosphodiesterase family member 1/3: ENPP1, ENPP3; NAD+ diphosphatase: NUDT13, NUDT12.
Nicotinamide D-ribonucleotide <=> NAD+. ATP + Nicotinamide D-ribonucleotide <=> Diphosphate + NAD+ (R00137, EC 2.7.7.1, 2.7.7.18). Catalysed by nicotinamide mononucleotide adenylyltransferase: NMNAT1, NMNAT2, NMNAT3.
Nicotinamide D-ribonucleotide <=> Nicotinamide. Nicotinamide D-ribonucleotide + Diphosphate <=> Nicotinamide + 5-Phospho-alpha-D-ribose 1-diphosphate (R01271, EC 2.4.2.12). Catalysed by nicotinamide phosphoribosyltransferase: NAMPT (131829255).
Nicotinamide-beta-riboside <=> Nicotinamide D-ribonucleotide. ATP + Nicotinamide-beta-riboside <=> ADP + Nicotinamide D-ribonucleotide (R02324, EC 2.7.1.22). Catalysed by nicotinamide/nicotinate riboside kinase: NMRK1.
Bilirubin <=> Bilirubin beta-diglucuronide. 2 UDP-glucuronate + Bilirubin <=> 2 UDP + Bilirubin beta-diglucuronide (R02389, EC 2.4.1.17). Catalysed by glucuronosyltransferase: 131823517, 131823538, 131823550, 131823553, 131827314.
Bilirubin <=> Biliverdin. Bilirubin + NAD+ <=> Biliverdin + NADH + H+ (R02391, EC 1.3.1.24). Catalysed by biliverdin reductase: BLVRA (131829147); biliverdin reductase / flavin reductase: BLVRB (131818594).
Bilirubin <=> Biliverdin. Bilirubin + NADP+ <=> Biliverdin + NADPH + H+ (R02393, EC 1.3.1.24). Catalysed by biliverdin reductase: BLVRA; biliverdin reductase / flavin reductase: BLVRB.
Cysteamine <=> Hypotaurine. Cysteamine + Oxygen <=> Hypotaurine (R02467, EC 1.13.11.19). Catalysed by cysteamine dioxygenase: ADO (131828918).
Deoxycytidine <=> Deoxyuridine. Deoxycytidine + H2O <=> Deoxyuridine + Ammonia (R02485, EC 3.5.4.5). Catalysed by cytidine deaminase: CDA.
Deoxyuridine <=> dUMP. ATP + Deoxyuridine <=> ADP + dUMP (R02099, EC 2.7.1.21). Catalysed by thymidine kinase: TK1, TK2.
Deoxyuridine <=> dUMP. dUMP + H2O <=> Deoxyuridine + Orthophosphate (R02102, EC 3.1.3.5, 3.1.3.89). Catalysed by 5'-nucleotidase: NT5C1B, NT5C1A, NT5C, NT5M, NT5C2; 5'-deoxynucleotidase: HDDC2; 5'-nucleotidase: NT5E.
Deoxyuridine <=> Uracil. Deoxyuridine + Orthophosphate <=> Uracil + 2-Deoxy-D-ribose 1-phosphate (R02484, EC 2.4.2.3, 2.4.2.1). Catalysed by uridine phosphorylase: UPP1; purine-nucleoside phosphorylase: PNP.
(R)-Lactaldehyde <=> Methylglyoxal. (R)-Lactaldehyde + NAD+ <=> Methylglyoxal + NADH + H+ (R02527, EC 1.1.1.79). Catalysed by glyoxylate/hydroxypyruvate reductase: GRHPR.
(R)-S-Lactoylglutathione <=> Methylglyoxal. (R)-S-Lactoylglutathione <=> Glutathione + Methylglyoxal (R02530, EC 4.4.1.5). Catalysed by lactoylglutathione lyase: GLO1 (131833919).
Prostaglandin F2alpha <=> Prostaglandin E2. Prostaglandin F2alpha + NADP+ <=> Prostaglandin E2 + NADPH + H+ (R02581, EC 1.1.1.184, 1.1.1.189). Catalysed by carbonyl reductase 1: 131825351, 131825352; carbonyl reductase 2: 131816826; carbonyl reductase 3: CBR3 (131825353).
Prostaglandin E2 <=> Prostaglandin H2. Prostaglandin H2 <=> Prostaglandin E2 (R02265, EC 5.3.99.3). Catalysed by microsomal prostaglandin-E synthase 2: PTGES2 (131812917); microsomal prostaglandin-E synthase 1: PTGES (131812718); cytosolic prostaglandin-E synthase: PTGES3 (131838586).
N-Trimethyl-2-aminoethylphosphonate <=> CMP-N-trimethyl-2-aminoethylphosphonate. CTP + N-Trimethyl-2-aminoethylphosphonate <=> Diphosphate + CMP-N-trimethyl-2-aminoethylphosphonate (R02590, EC 2.7.7.15). Catalysed by choline-phosphate cytidylyltransferase: PCYT1B, PCYT1A.
CMP-N-trimethyl-2-aminoethylphosphonate <=> Diacylglyceryl-N-trimethyl-2-aminoethylphosphonate. CMP-N-trimethyl-2-aminoethylphosphonate + 1,2-Diacyl-sn-glycerol <=> CMP + Diacylglyceryl-N-trimethyl-2-aminoethylphosphonate (R04922, EC 2.7.8.2). Catalysed by diacylglycerol cholinephosphotransferase: CHPT1; choline/ethanolamine phosphotransferase: CEPT1.
beta-D-Fructose 2,6-bisphosphate <=> beta-D-Fructose 6-phosphate. beta-D-Fructose 2,6-bisphosphate + H2O <=> beta-D-Fructose 6-phosphate + Orthophosphate (R02731, EC 3.1.3.46). Catalysed by 6-phosphofructo-2-kinase / fructose-2,6-biphosphatase 3: PFKFB3 (131838073); fructose-2,6-bisphosphatase: TIGAR (131838414).
beta-D-Fructose 6-phosphate <=> alpha-D-Glucose 6-phosphate. alpha-D-Glucose 6-phosphate <=> beta-D-Fructose 6-phosphate (R02740, EC 5.3.1.9). Catalysed by glucose-6-phosphate isomerase: 131813754, GPI.
2-Deoxy-D-ribose 1-phosphate <=> 2-Deoxy-D-ribose 5-phosphate (R02749, EC 5.4.2.7). Catalysed by phosphoglucomutase / phosphopentomutase: PGM2.
2-Deoxy-D-ribose 5-phosphate <=> D-Glyceraldehyde 3-phosphate. 2-Deoxy-D-ribose 5-phosphate <=> D-Glyceraldehyde 3-phosphate + Acetaldehyde (R01066, EC 4.1.2.4). Catalysed by deoxyribose-phosphate aldolase: DERA (131838996).
2-Deoxy-D-ribose 5-phosphate <=> Deoxyribose. 2-Deoxy-D-ribose 5-phosphate + ADP <=> Deoxyribose + ATP (R02750, EC 2.7.1.15). Catalysed by ribokinase: RBKS.
3-Oxoacyl-[acyl-carrier protein] <=> (3R)-3-Hydroxyacyl-[acyl-carrier protein]. (3R)-3-Hydroxyacyl-[acyl-carrier protein] + NADP+ <=> 3-Oxoacyl-[acyl-carrier protein] + NADPH + H+ (R02767, EC 1.1.1.-). Catalysed by carbonyl reductase 4 / 3-oxoacyl-[acyl-carrier protein] reductase beta subunit: CBR4.
(3R)-3-Hydroxyacyl-[acyl-carrier protein] <=> trans-2,3-Dehydroacyl-[acyl-carrier protein]. (3R)-3-Hydroxyacyl-[acyl-carrier protein] <=> trans-2,3-Dehydroacyl-[acyl-carrier protein] + H2O (R10208, EC 4.2.1.-). Catalysed by 3-hydroxyacyl-thioester dehydratase, animal type: HTD2.
P1,P4-Bis(5'-xanthosyl) tetraphosphate <=> XTP. P1,P4-Bis(5'-xanthosyl) tetraphosphate + H2O <=> XTP + Xanthosine 5'-phosphate (R02805, EC 3.6.1.17). Catalysed by bis(5'-nucleosidyl)-tetraphosphatase: NUDT2.
XTP <=> Xanthosine 5'-phosphate. XTP + H2O <=> Xanthosine 5'-phosphate + Diphosphate (R02720, EC 3.6.1.66). Catalysed by XTP/dITP diphosphohydrolase: ITPA.
21-Deoxycortisol <=> Cortisol. 21-Deoxycortisol + [Reduced NADPH---hemoprotein reductase] + Oxygen <=> Cortisol + [Oxidized NADPH---hemoprotein reductase] + H2O (R02838, EC 1.14.14.16). Catalysed by steroid 21-monooxygenase: 131834328.
5-Hydroxyindoleacetaldehyde <=> Serotonin. Serotonin + H2O + Oxygen <=> 5-Hydroxyindoleacetaldehyde + Ammonia + Hydrogen peroxide (R02908, EC 1.4.3.4). Catalysed by monoamine oxidase: MAOB, 131822198.
Pantetheine <=> Pantetheine 4'-phosphate. ATP + Pantetheine <=> ADP + Pantetheine 4'-phosphate (R02971, EC 2.7.1.33). Catalysed by type II pantothenate kinase: PANK2, PANK1, PANK3.
Pantetheine <=> Pantothenate. Pantetheine + H2O <=> Pantothenate + Cysteamine (R02973, EC 3.5.1.92). Catalysed by pantetheine hydrolase: 131833787.
Leukotriene B4 <=> Leukotriene A4. Leukotriene A4 + H2O <=> Leukotriene B4 (R03057, EC 3.3.2.6). Catalysed by leukotriene-A4 hydrolase: LTA4H (131839292).
Leukotriene A4 <=> 5(S)-HPETE. 5(S)-HPETE <=> Leukotriene A4 + H2O (R03058, EC 1.13.11.34). Catalysed by arachidonate 5-lipoxygenase: ALOX5 (131828702).
5(S)-HPETE <=> Arachidonate. Arachidonate + Oxygen <=> 5(S)-HPETE (R01595, EC 1.13.11.34). Catalysed by arachidonate 5-lipoxygenase: ALOX5.
5(S)-HPETE <=> 5(S)-HETE. 2 Glutathione + 5(S)-HPETE <=> Glutathione disulfide + 5(S)-HETE + H2O (R07034, EC 1.11.1.12). Catalysed by phospholipid-hydroperoxide glutathione peroxidase: GPX4.
Leukotriene C4 <=> Leukotriene A4. Leukotriene A4 + Glutathione <=> Leukotriene C4 (R03059, EC 4.4.1.20). Catalysed by leukotriene-C4 synthase: LTC4S (131832653).
3-Mercaptolactate <=> Mercaptopyruvate. 3-Mercaptolactate + NAD+ <=> Mercaptopyruvate + NADH + H+ (R03104, EC 1.1.1.27). Catalysed by L-lactate dehydrogenase: 131809465, 131809874, 131810168, 131810180, 131813936, 131821851, 131821952, 131833428, LDHB.
N-Formyl-L-aspartate <=> L-Aspartate. N-Formyl-L-aspartate + H2O <=> Formate + L-Aspartate (R00526, EC 3.5.1.15). Catalysed by aspartoacylase: ASPA.
4-Trimethylammoniobutanal <=> 4-Trimethylammoniobutanoate. 4-Trimethylammoniobutanal + NAD+ + H2O <=> 4-Trimethylammoniobutanoate + NADH + H+ (R03283, EC 1.2.1.3, 1.2.1.47). Catalysed by aldehyde dehydrogenase (NAD+): ALDH2, ALDH1B1, ALDH3A2, ALDH16A1; aldehyde dehydrogenase family 9 member A1: ALDH9A1; aldehyde dehydrogenase family 7 member A1: ALDH7A1.
4-Trimethylammoniobutanoate <=> Carnitine. 4-Trimethylammoniobutanoate + 2-Oxoglutarate + Oxygen <=> Carnitine + Succinate + CO2 (R02397, EC 1.14.11.1). Catalysed by gamma-butyrobetaine dioxygenase: BBOX1 (131810581).
D-myo-Inositol 1,3-bisphosphate <=> Inositol 1-phosphate. D-myo-Inositol 1,3-bisphosphate + H2O <=> Inositol 1-phosphate + Orthophosphate (R03330, EC 3.1.3.64). Catalysed by myotubularin: MTM1.
Protein lysine <=> Procollagen 5-hydroxy-L-lysine. Protein lysine + 2-Oxoglutarate + Oxygen <=> Procollagen 5-hydroxy-L-lysine + Succinate + CO2 (R03376, EC 1.14.11.4). Catalysed by procollagen-lysine,2-oxoglutarate 5-dioxygenase 1: PLOD1 (131809012); procollagen-lysine,2-oxoglutarate 5-dioxygenase 2: PLOD2 (131825032); lysyl hydroxylase/galactosyltransferase/glucosyltransferase: PLOD3 (131819146).
Procollagen 5-hydroxy-L-lysine <=> 5-(D-Galactosyloxy)-L-lysine-procollagen. UDP-alpha-D-galactose + Procollagen 5-hydroxy-L-lysine <=> UDP + 5-(D-Galactosyloxy)-L-lysine-procollagen (R03380, EC 2.4.1.50). Catalysed by collagen beta-1,O-galactosyltransferase: COLGALT2 (131814503), COLGALT1 (131823737); lysyl hydroxylase/galactosyltransferase/glucosyltransferase: PLOD3.
L-Hydroxylysine <=> 5-Phosphooxy-L-lysine. GTP + L-Hydroxylysine <=> GDP + 5-Phosphooxy-L-lysine (R03378, EC 2.7.1.81). Catalysed by hydroxylysine kinase: HYKK (131835469).
5-Phosphooxy-L-lysine <=> L-2-Aminoadipate 6-semialdehyde. 5-Phosphooxy-L-lysine + H2O <=> L-2-Aminoadipate 6-semialdehyde + Ammonia + Orthophosphate (R10270, EC 4.2.3.134). Catalysed by 5-phosphonooxy-L-lysine phospho-lyase: PHYKPL (131832626).
1-(1-Alkenyl)-sn-glycero-3-phosphoethanolamine <=> sn-Glycero-3-phosphoethanolamine. 1-(1-Alkenyl)-sn-glycero-3-phosphoethanolamine + H2O <=> Aldehyde + sn-Glycero-3-phosphoethanolamine (R03415, EC 3.3.2.2). Catalysed by alkenylglycerophosphocholine hydrolase: TMEM86A (131810252), TMEM86B (131817923).
N6,N6,N6-Trimethyl-L-lysine <=> (3S)-3-Hydroxy-N6,N6,N6-trimethyl-L-lysine. N6,N6,N6-Trimethyl-L-lysine + 2-Oxoglutarate + Oxygen <=> (3S)-3-Hydroxy-N6,N6,N6-trimethyl-L-lysine + Succinate + CO2 (R03451, EC 1.14.11.8). Catalysed by trimethyllysine dioxygenase: TMLHE (131820887).
1D-myo-Inositol 3,4,5,6-tetrakisphosphate <=> 1D-myo-Inositol 1,3,4,5,6-pentakisphosphate. ATP + 1D-myo-Inositol 3,4,5,6-tetrakisphosphate <=> ADP + 1D-myo-Inositol 1,3,4,5,6-pentakisphosphate (R03479, EC 2.7.1.134). Catalysed by inositol-1,3,4-trisphosphate 5/6-kinase / inositol-tetrakisphosphate 1-kinase: ITPK1.
Phylloquinone <=> Vitamin K1 epoxide. Phylloquinone + Oxidized dithiothreitol + H2O <=> Vitamin K1 epoxide + Dithiothreitol (R03511, EC 1.17.4.4). Catalysed by vitamin-K-epoxide reductase (warfarin-sensitive): VKORC1 (131819093), VKORC1L1 (131819663).
Vitamin K1 epoxide <=> Phylloquinol. Gla protein + Vitamin K1 epoxide + H2O <=> Gla protein precursor + Phylloquinol + CO2 + Oxygen (R05144, EC 4.1.1.90). Catalysed by vitamin K-dependent gamma-carboxylase: GGCX (131840388).
2-Hydroxyglutarate <=> 2-Oxoglutarate. 2-Hydroxyglutarate + FAD <=> 2-Oxoglutarate + FADH2 (R03534, EC 1.1.99.2). Catalysed by 2-hydroxyglutarate dehydrogenase: L2HGDH (131836539).
Carbamate <=> Carbamoyl phosphate. ATP + Carbamate <=> ADP + Carbamoyl phosphate (R01395, EC 6.3.5.5). Catalysed by carbamoyl-phosphate synthase / aspartate carbamoyltransferase / dihydroorotase: CAD.
L-Selenocysteine <=> L-Alanine + Hydrogen selenide. L-Selenocysteine + Reduced acceptor <=> Hydrogen selenide + L-Alanine + Acceptor (R03599, EC 4.4.1.16). Catalysed by selenocysteine lyase: SCLY (131827279).
Hydrogen selenide <=> Selenophosphoric acid. ATP + Hydrogen selenide + H2O <=> AMP + Selenophosphoric acid + Orthophosphate (R03595, EC 2.7.9.3). Catalysed by selenide, water dikinase: SEPHS2 (131819673), SEPHS1 (131838272).
Selenophosphoric acid <=> L-Selenocysteinyl-tRNA(Sec). O-Phosphoseryl-tRNA(Sec) + Selenophosphoric acid + H2O <=> L-Selenocysteinyl-tRNA(Sec) + 2 Orthophosphate (R08224, EC 2.9.1.2). Catalysed by O-phospho-L-seryl-tRNASec:L-selenocysteinyl-tRNA synthase: SEPSECS (131825257).
(9Z,11E)-(13S)-13-Hydroperoxyoctadeca-9,11-dienoic acid <=> Linoleate. Linoleate + Oxygen <=> (9Z,11E)-(13S)-13-Hydroperoxyoctadeca-9,11-dienoic acid (R03626, EC 1.13.11.33). Catalysed by arachidonate 15-lipoxygenase: 131816515.
Linoleate <=> Phosphatidylcholine. Phosphatidylcholine + H2O <=> 1-Acyl-sn-glycero-3-phosphocholine + Linoleate (R07064, EC 3.1.1.4). Catalysed by secretory phospholipase A2: PLA2G2C, PLA2G2F, PLA2G2D, PLA2G5, 131809933, PLA2G1B, PLA2G3, 131819647, PLA2G12B, PLA2G12A; phospholipase B1, membrane-associated: PLB1; cytosolic phospholipase A2: PLA2G4A, PLA2G4B, PLA2G4E, PLA2G4D, PLA2G4F; calcium-independent phospholipase A2: PLA2G6; HRAS-like suppressor 3: 131814359, 131814378.
Glutaminyl-tRNA <=> L-Glutamine. ATP + L-Glutamine + tRNA(Gln) <=> AMP + Diphosphate + Glutaminyl-tRNA (R03652, EC 6.1.1.18). Catalysed by glutaminyl-tRNA synthetase: QARS1 (131823911).
L-Dopachrome <=> 5,6-Dihydroxyindole-2-carboxylate (R03673, EC 5.3.3.12). Catalysed by dopachrome tautomerase: DCT (131813720).
5,6-Dihydroxyindole-2-carboxylate <=> 5,6-Indolequinone-2-carboxylic acid. 2 5,6-Dihydroxyindole-2-carboxylate + Oxygen <=> 2 5,6-Indolequinone-2-carboxylic acid + 2 H2O (R08965, EC 1.14.18.-). Catalysed by tyrosinase-related protein 1: TYRP1 (131812562).
5,6-Dihydroxyindole <=> Indole-5,6-quinone. 2 5,6-Dihydroxyindole + Oxygen <=> 2 Indole-5,6-quinone + 2 H2O (R04884, EC 1.14.18.1). Catalysed by tyrosinase: TYR.
2-Dehydro-3-deoxy-L-fuconate <=> L-Fuconate. L-Fuconate <=> 2-Dehydro-3-deoxy-L-fuconate + H2O (R03688, EC 4.2.1.68). Catalysed by L-fuconate dehydratase: ENOSF1 (131811168).
Aminoacetone <=> Methylglyoxal. Aminoacetone + H2O + Oxygen <=> Methylglyoxal + Ammonia + Hydrogen peroxide (R02529, EC 1.4.3.21, 1.4.3.4). Catalysed by monoamine oxidase: MAOB, 131822198; primary-amine oxidase: AOC2, 131816380, 131816429.
Linoleoyl-CoA <=> gamma-Linolenoyl-CoA. Linoleoyl-CoA + 2 Ferrocytochrome b5 + Oxygen + 2 H+ <=> gamma-Linolenoyl-CoA + 2 Ferricytochrome b5 + 2 H2O (R03814, EC 1.14.19.3). Catalysed by acyl-CoA 6-desaturase (Delta-6 desaturase): FADS2 (131813734).
Phylloquinone <=> Phylloquinol. Phylloquinone + NADH + H+ <=> Phylloquinol + NAD+ (R03816, EC 1.6.5.2). Catalysed by NAD(P)H dehydrogenase (quinone): NQO1.
Tryparedoxin <=> Tryparedoxin disulfide. 2'-Deoxyribonucleoside diphosphate + Tryparedoxin disulfide + H2O <=> Ribonucleoside diphosphate + Tryparedoxin (R08363, EC 1.17.4.1). Catalysed by ribonucleoside-diphosphate reductase subunit M1: RRM1; ribonucleoside-diphosphate reductase subunit M2: RRM2, RRM2B.

The pathway described above: Metabolic pathways - Mustela lutreola (European mink)
KEGG pathway mlk01100
